One carbon pool by folate in an organism or community that the file does not name
Subsystem of bin99.mdl (vicru93/Community-scale-metabolic-modelling-in-AD), a genome-scale metabolic model of an organism or community that the file does not name. It holds 9 reactions and 11 genes.
The model file names no subsystems; reactions are grouped by the subsystem or pathway that their identifiers have in BiGG, VMH, KEGG or MetaCyc, so a group may be only a fragment of its pathway.

- NADP + 5-Methyltetrahydrofolate <=> NADPH + H+ + 5-10-Methylenetetrahydrofolate in the cytosol. 5-methyltetrahydrofolate:NADP+ oxidoreductase (EC 1.5.1.20), encoded by bin99.fa_assembly.RAST.CDS.1271_mRNA and bin99.fa_assembly.RAST.CDS.1271.
- NADP + 5-10-Methylenetetrahydrofolate <=> NADPH + 5-10-Methenyltetrahydrofolate in the cytosol. 5,10-methylenetetrahydrofolate:NADP+ oxidoreductase (EC 1.5.1.5), encoded by bin99.fa_assembly.RAST.CDS.1034.
- H2O + 5-10-Methenyltetrahydrofolate <=> H+ + 10-Formyltetrahydrofolate in the cytosol. 5,10-Methenyltetrahydrofolate 5-hydrolase(decyclizing) (EC 3.5.4.9), encoded by bin99.fa_assembly.RAST.CDS.1034.
- 2 H+ + Tetrahydrofolate + N-Formyl-GAR <=> H2O + 5-10-Methenyltetrahydrofolate + GAR in the cytosol. rxn03005 (EC 2.1.2.2), encoded by bin99.fa_assembly.RAST.CDS.629_mRNA and bin99.fa_assembly.RAST.CDS.629.
- H2O + 5-10-Methenyltetrahydrofolate <=> H+ + 5-Formyltetrahydrofolate in the cytosol. S-Aminomethyldihydrolipoylprotein:(6S)-tetrahydrofolate aminomethyltransferase (ammonia-forming) (EC 2.1.2.10), encoded by bin99.fa_assembly.RAST.CDS.1295_mRNA and bin99.fa_assembly.RAST.CDS.1295.
- ATP + 5-Formyltetrahydrofolate => ADP + Phosphate + 5-10-Methenyltetrahydrofolate in the cytosol. 5-Formyltetrahydrofolate cyclo-ligase (ADP-forming) (EC 6.3.3.2), encoded by bin99.fa_assembly.RAST.CDS.1302 and bin99.fa_assembly.RAST.CDS.1302_mRNA.
- NAD + 5-Methyltetrahydrofolate <=> NADH + H+ + 5-10-Methylenetetrahydrofolate in the cytosol. 5-methyltetrahydrofolate:NAD+ oxidoreductase (EC 1.5.1.20), encoded by bin99.fa_assembly.RAST.CDS.1271_mRNA and bin99.fa_assembly.RAST.CDS.1271.
- NADP + Tetrahydrofolate <=> NADPH + H+ + Dihydrofolate in the cytosol. 5,6,7,8-Tetrahydrofolate:NADP+ oxidoreductase (EC 1.5.1.3), encoded by bin99.fa_assembly.RAST.CDS.1179_mRNA and bin99.fa_assembly.RAST.CDS.1179.
- NADP + Dihydrofolate <=> NADPH + H+ + Folate in the cytosol. Dihydrofolate:NADP+ oxidoreductase (EC 1.5.1.3), encoded by bin99.fa_assembly.RAST.CDS.1179_mRNA and bin99.fa_assembly.RAST.CDS.1179.

Genes: bin99.fa_assembly.RAST.CDS.1271_mRNA, bin99.fa_assembly.RAST.CDS.1271, bin99.fa_assembly.RAST.CDS.1034, bin99.fa_assembly.RAST.CDS.1302, bin99.fa_assembly.RAST.CDS.1302_mRNA, bin99.fa_assembly.RAST.CDS.629_mRNA, bin99.fa_assembly.RAST.CDS.629, bin99.fa_assembly.RAST.CDS.1295_mRNA, bin99.fa_assembly.RAST.CDS.1295, bin99.fa_assembly.RAST.CDS.1179_mRNA, bin99.fa_assembly.RAST.CDS.1179